A KEGG organism pathway
Organism: Listeria monocytogenes serotype 7 SLCC2482 (Prokaryotes > Bacteria > Bacilli > Listeria)
Projected from a reference pathway through KEGG orthologs, so not all of it need apply to this organism.

Genes
  LMOSLCC2482_2070: alpha-mannosidase [K01191; EC 3.2.1.24]
  LMOSLCC2482_2071: alpha-D-mannosidase [K01191; EC 3.2.1.24]
  LMOSLCC2482_2756: glycosyl hydrolase, family 38 protein [K01191; EC 3.2.1.24]

Name of this pathway: Other glycan degradation - Listeria monocytogenes serotype 7 SLCC2482
KEGG pathway lmz00511
Class: Metabolism > Glycan biosynthesis and metabolism
